# Glycerophospholipid metabolism - Treponema pallidum subsp. pallidum SS14
KEGG pathway tpp00564
Organism: Treponema pallidum subsp. pallidum SS14 (Prokaryotes > Bacteria > Spirochaetota > Treponema)
Derived from the reference map by orthology, which does not show that the pathway is active here.
Class: Metabolism > Lipid metabolism

Reactions:
* Phosphatidate => CDP-diacylglycerol. CTP + Phosphatidate <=> Diphosphate + CDP-diacylglycerol (R01799, EC 2.7.7.41). Catalysed by phosphatidate cytidylyltransferase: cdsA (TPASS_0602).
* sn-Glycero-3-phosphocholine => sn-Glycerol 3-phosphate + Choline. sn-Glycero-3-phosphocholine + H2O <=> Choline + sn-Glycerol 3-phosphate (R01030, EC 3.1.4.46). Catalysed by glycerophosphoryl diester phosphodiesterase: glpQ (TPASS_0257).
* sn-Glycerol 3-phosphate <=> Glycerone phosphate. sn-Glycerol 3-phosphate + NAD+ <=> Glycerone phosphate + NADH + H+ (R00842, EC 1.1.1.94). Catalysed by glycerol-3-phosphate dehydrogenase (NAD(P)+): gpsA (TPASS_1009).
* 1-Acyl-sn-glycerol 3-phosphate => Phosphatidate. Phosphatidate + CoA <=> 1-Acyl-sn-glycerol 3-phosphate + Acyl-CoA (R02241, EC 2.3.1.51). Catalysed by 1-acyl-sn-glycerol-3-phosphate acyltransferase: TPASS_0361.
* sn-Glycerol 3-phosphate <=> Glycerone phosphate. sn-Glycerol 3-phosphate + NADP+ <=> Glycerone phosphate + NADPH + H+ (R00844, EC 1.1.1.94). Catalysed by glycerol-3-phosphate dehydrogenase (NAD(P)+): gpsA.
* sn-Glycero-3-phosphoethanolamine => Ethanolamine + sn-Glycerol 3-phosphate. sn-Glycero-3-phosphoethanolamine + H2O <=> Ethanolamine + sn-Glycerol 3-phosphate (R01470, EC 3.1.4.46). Catalysed by glycerophosphoryl diester phosphodiesterase: glpQ.
* CDP-diacylglycerol => Phosphatidylglycerophosphate. CDP-diacylglycerol + sn-Glycerol 3-phosphate <=> CMP + Phosphatidylglycerophosphate (R01801, EC 2.7.8.5). Catalysed by CDP-diacylglycerol---glycerol-3-phosphate 3-phosphatidyltransferase: pgsA (TPASS_0256), TPASS_0730.
